Biosynthesis of cofactors - Polaromonas sp. Pch-P (part 1 of 2)
KEGG pathway poo01240
Organism: Polaromonas sp. Pch-P (Prokaryotes > Bacteria > Betaproteobacteria > Polaromonas)
The steps and any description are KEGG's general ones. This genome's genes are matched to them by orthology.
Class: Pathway map

Heme biosynthesis, plants and bacteria, glutamate => heme (module M00121, complete in this genome)
1) L-Glutamate => L-Glutamyl-tRNA(Glu). tRNA(Glu) + L-Glutamate + ATP <=> L-Glutamyl-tRNA(Glu) + Diphosphate + AMP (R05578, EC 6.1.1.17). Catalysed by glutamyl-tRNA synthetase: F7R28_08630.
2) L-Glutamyl-tRNA(Glu) => (S)-4-Amino-5-oxopentanoate. L-Glutamyl-tRNA(Glu) + NADPH + H+ <=> (S)-4-Amino-5-oxopentanoate + tRNA(Glu) + NADP+ (R04109, EC 1.2.1.70). Catalysed by glutamyl-tRNA reductase: F7R28_20010.
3) (S)-4-Amino-5-oxopentanoate => 5-Aminolevulinate. 5-Aminolevulinate <=> (S)-4-Amino-5-oxopentanoate (R02272, EC 5.4.3.8). Catalysed by glutamate-1-semialdehyde 2,1-aminomutase: F7R28_05810, hemL (F7R28_06835).
4) 5-Aminolevulinate => Porphobilinogen. 2 5-Aminolevulinate <=> Porphobilinogen + 2 H2O (R00036, EC 4.2.1.24). Catalysed by porphobilinogen synthase: hemB (F7R28_03905).
5) Porphobilinogen => Hydroxymethylbilane. 4 Porphobilinogen + H2O <=> Hydroxymethylbilane + 4 Ammonia (R00084, EC 2.5.1.61). Catalysed by hydroxymethylbilane synthase: hemC (F7R28_18530).
6) Hydroxymethylbilane => Uroporphyrinogen III. Hydroxymethylbilane <=> Uroporphyrinogen III + H2O (R03165, EC 4.2.1.75). Catalysed by uroporphyrinogen-III synthase: F7R28_18525.
7) Uroporphyrinogen III => Coproporphyrinogen III. Uroporphyrinogen III <=> Coproporphyrinogen III + 4 CO2 (R03197, EC 4.1.1.37). Catalysed by uroporphyrinogen decarboxylase: F7R28_00610.
8) Coproporphyrinogen III => Protoporphyrinogen IX. Coproporphyrinogen III + 2 S-Adenosyl-L-methionine <=> Protoporphyrinogen IX + 2 CO2 + 2 L-Methionine + 2 5'-Deoxyadenosine (R06895, EC 1.3.98.3). Catalysed by oxygen-independent coproporphyrinogen III oxidase: hemN (F7R28_13875).
9) Protoporphyrinogen IX => Protoporphyrin. Protoporphyrinogen IX + 3 Acceptor <=> Protoporphyrin + 3 Reduced acceptor (R12605, EC 1.3.99.-). Catalysed by protoporphyrinogen IX oxidase: F7R28_03910.
10) Protoporphyrin => Heme. Protoporphyrin + Fe2+ <=> Heme + 2 H+ (R00310, EC 4.98.1.1). Catalysed by protoporphyrin/coproporphyrin ferrochelatase: F7R28_10620.

Cobalamin biosynthesis, cobyrinate a,c-diamide => cobalamin (module M00122, complete in this genome)
1) Cob(II)yrinate a,c diamide => Adenosyl cobyrinate a,c diamide. 2 ATP + 2 Cob(II)yrinate a,c diamide + [Reduced NADPH---hemoprotein reductase] <=> 2 Triphosphate + 2 Adenosyl cobyrinate a,c diamide + [Oxidized NADPH---hemoprotein reductase] (R12184, EC 2.5.1.17). Catalysed by cob(I)alamin adenosyltransferase: F7R28_02990; cob(I)alamin adenosyltransferase: cobO (F7R28_11640).
2) Adenosyl cobyrinate a,c diamide => Adenosyl cobyrinate hexaamide. Adenosyl cobyrinate a,c diamide + 4 L-Glutamine + 4 ATP + 4 H2O <=> Adenosyl cobyrinate hexaamide + 4 L-Glutamate + 4 Orthophosphate + 4 ADP (R05225, EC 6.3.5.10). Catalysed by adenosylcobyric acid synthase: F7R28_11700.
3) Adenosyl cobyrinate hexaamide => Adenosyl cobinamide. ATP + Adenosyl cobyrinate hexaamide + (R)-1-Aminopropan-2-ol <=> ADP + Orthophosphate + Adenosyl cobinamide (R07302, EC 6.3.1.10). Catalysed by adenosylcobinamide-phosphate synthase: F7R28_08870, cobD (F7R28_11690).
4) Adenosyl cobinamide => Adenosyl cobinamide phosphate. Adenosyl cobinamide + ATP <=> Adenosyl cobinamide phosphate + ADP (R05221, EC 2.7.1.156). Catalysed by adenosylcobinamide kinase / adenosylcobinamide-phosphate guanylyltransferase: cobU (F7R28_11620). Alternatively: Adenosyl cobinamide + GTP <=> Adenosyl cobinamide phosphate + GDP (R06558, EC 2.7.1.156). Catalysed by adenosylcobinamide kinase / adenosylcobinamide-phosphate guanylyltransferase: cobU.
* Alternative to steps 3-4: Adenosyl cobyrinate hexaamide => Adenosyl cobinamide phosphate. Adenosyl cobyrinate hexaamide + D-1-Aminopropan-2-ol O-phosphate + ATP <=> Adenosyl cobinamide phosphate + ADP + Orthophosphate (R06529, EC 6.3.1.10). Catalysed by adenosylcobinamide-phosphate synthase: F7R28_08870, cobD.
5) Adenosyl cobinamide phosphate => Adenosine-GDP-cobinamide. Adenosyl cobinamide phosphate + GTP <=> Adenosine-GDP-cobinamide + Diphosphate (R05222, EC 2.7.7.62). Catalysed by adenosylcobinamide kinase / adenosylcobinamide-phosphate guanylyltransferase: cobU.
6) New starting compound: Dimethylbenzimidazole => N1-(5-Phospho-alpha-D-ribosyl)-5,6-dimethylbenzimidazole. Nicotinate D-ribonucleotide + Dimethylbenzimidazole <=> Nicotinate + N1-(5-Phospho-alpha-D-ribosyl)-5,6-dimethylbenzimidazole + H+ (R04148, EC 2.4.2.21). Catalysed by nicotinate-nucleotide--dimethylbenzimidazole phosphoribosyltransferase: cobT (F7R28_20595).
7) N1-(5-Phospho-alpha-D-ribosyl)-5,6-dimethylbenzimidazole => alpha-Ribazole. N1-(5-Phospho-alpha-D-ribosyl)-5,6-dimethylbenzimidazole + H2O <=> alpha-Ribazole + Orthophosphate (R04594, EC 3.1.3.73). Catalysed by alpha-ribazole phosphatase: F7R28_20605.
8) Adenosine-GDP-cobinamide + alpha-Ribazole => Cobamide coenzyme. Cobamide coenzyme + GMP <=> Adenosine-GDP-cobinamide + alpha-Ribazole (R05223, EC 2.7.8.26). Catalysed by adenosylcobinamide-GDP ribazoletransferase: F7R28_20600.

Riboflavin biosynthesis, plants and bacteria, GTP => riboflavin/FMN/FAD (module M00125, complete in this genome)
1) GTP => 2,5-Diamino-6-(5-phospho-D-ribosylamino)pyrimidin-4(3H)-one. GTP + 4 H2O <=> Formate + 2,5-Diamino-6-(5-phospho-D-ribosylamino)pyrimidin-4(3H)-one + 2 Orthophosphate (R00425, EC 3.5.4.25). Catalysed by 3,4-dihydroxy 2-butanone 4-phosphate synthase / GTP cyclohydrolase II: ribB (F7R28_10395).
2) 2,5-Diamino-6-(5-phospho-D-ribosylamino)pyrimidin-4(3H)-one => 5-Amino-6-(5'-phosphoribosylamino)uracil. 2,5-Diamino-6-(5-phospho-D-ribosylamino)pyrimidin-4(3H)-one + H2O <=> 5-Amino-6-(5'-phosphoribosylamino)uracil + Ammonia (R03459, EC 3.5.4.26). Catalysed by diaminohydroxyphosphoribosylaminopyrimidine deaminase / 5-amino-6-(5-phosphoribosylamino)uracil reductase: ribD (F7R28_10405).
3) 5-Amino-6-(5'-phosphoribosylamino)uracil => 5-Amino-6-(5'-phospho-D-ribitylamino)uracil. 5-Amino-6-(5'-phospho-D-ribitylamino)uracil + NADP+ <=> 5-Amino-6-(5'-phosphoribosylamino)uracil + NADPH + H+ (R03458, EC 1.1.1.193). Catalysed by diaminohydroxyphosphoribosylaminopyrimidine deaminase / 5-amino-6-(5-phosphoribosylamino)uracil reductase: ribD.
4) 5-Amino-6-(5'-phospho-D-ribitylamino)uracil => 5-Amino-6-(1-D-ribitylamino)uracil. 5-Amino-6-(5'-phospho-D-ribitylamino)uracil + H2O <=> 5-Amino-6-(1-D-ribitylamino)uracil + Orthophosphate (R07280, EC 3.1.3.104). Catalysed by FMN hydrolase / 5-amino-6-(5-phospho-D-ribitylamino)uracil phosphatase: F7R28_10625.
5) New starting compound: D-Ribulose 5-phosphate => L-3,4-Dihydroxybutan-2-one 4-phosphate. D-Ribulose 5-phosphate <=> L-3,4-Dihydroxybutan-2-one 4-phosphate + Formate (R07281, EC 4.1.99.12). Catalysed by 3,4-dihydroxy 2-butanone 4-phosphate synthase / GTP cyclohydrolase II: ribB.
6) 5-Amino-6-(1-D-ribitylamino)uracil + L-3,4-Dihydroxybutan-2-one 4-phosphate => 6,7-Dimethyl-8-(D-ribityl)lumazine. 5-Amino-6-(1-D-ribitylamino)uracil + L-3,4-Dihydroxybutan-2-one 4-phosphate <=> 6,7-Dimethyl-8-(D-ribityl)lumazine + 2 H2O + Orthophosphate (R04457, EC 2.5.1.78). Catalysed by 6,7-dimethyl-8-ribityllumazine synthase: F7R28_10390, F7R28_16345.
7) 6,7-Dimethyl-8-(D-ribityl)lumazine => Riboflavin. 2 6,7-Dimethyl-8-(D-ribityl)lumazine <=> Riboflavin + 5-Amino-6-(1-D-ribitylamino)uracil (R00066, EC 2.5.1.9). Catalysed by riboflavin synthase: F7R28_10400.
8) Riboflavin => FMN. ATP + Riboflavin <=> ADP + FMN (R00549, EC 2.7.1.26). Catalysed by riboflavin kinase / FMN adenylyltransferase: F7R28_19150.
9) FMN => FAD. ATP + FMN <=> Diphosphate + FAD (R00161, EC 2.7.7.2). Catalysed by riboflavin kinase / FMN adenylyltransferase: F7R28_19150.

Tetrahydrofolate biosynthesis, GTP => THF (module M00126, complete in this genome)
1) GTP => Formamidopyrimidine nucleoside triphosphate. GTP + H2O <=> Formamidopyrimidine nucleoside triphosphate (R00428, EC 3.5.4.16). Catalysed by GTP cyclohydrolase IA: F7R28_19920.
2) Formamidopyrimidine nucleoside triphosphate => 2,5-Diaminopyrimidine nucleoside triphosphate. Formamidopyrimidine nucleoside triphosphate + H2O <=> 2,5-Diaminopyrimidine nucleoside triphosphate + Formate (R05046, EC 3.5.4.16). Catalysed by GTP cyclohydrolase IA: F7R28_19920.
3) 2,5-Diaminopyrimidine nucleoside triphosphate <=> 2,5-Diamino-6-(5'-triphosphoryl-3',4'-trihydroxy-2'-oxopentyl)-amino-4-oxopyrimidine (R05048, EC 3.5.4.16). Catalysed by GTP cyclohydrolase IA: F7R28_19920.
4) 2,5-Diamino-6-(5'-triphosphoryl-3',4'-trihydroxy-2'-oxopentyl)-amino-4-oxopyrimidine => 7,8-Dihydroneopterin 3'-triphosphate. 7,8-Dihydroneopterin 3'-triphosphate + H2O <=> 2,5-Diamino-6-(5'-triphosphoryl-3',4'-trihydroxy-2'-oxopentyl)-amino-4-oxopyrimidine (R04639, EC 3.5.4.16). Catalysed by GTP cyclohydrolase IA: F7R28_19920.
5) 7,8-Dihydroneopterin 3'-triphosphate => Dihydroneopterin phosphate. 7,8-Dihydroneopterin 3'-triphosphate + H2O <=> Dihydroneopterin phosphate + Diphosphate (R04638, EC 3.6.1.67). Catalysed by dihydroneopterin triphosphate diphosphatase: nudB (F7R28_19930).
6) Dihydroneopterin phosphate => 7,8-Dihydroneopterin. Reaction R04621. No gene is listed for this step.
* Alternative to steps 5-6: 7,8-Dihydroneopterin 3'-triphosphate => 7,8-Dihydroneopterin. 7,8-Dihydroneopterin 3'-triphosphate + 3 H2O <=> 7,8-Dihydroneopterin + 3 Orthophosphate (R04620, EC 3.1.3.1). Catalysed by alkaline phosphatase D: F7R28_11855.
7) 7,8-Dihydroneopterin => 6-(Hydroxymethyl)-7,8-dihydropterin. 7,8-Dihydroneopterin <=> Glycolaldehyde + 6-(Hydroxymethyl)-7,8-dihydropterin (R03504, EC 4.1.2.25). Catalysed by 7,8-dihydroneopterin aldolase/epimerase/oxygenase: F7R28_21040.
8) 6-(Hydroxymethyl)-7,8-dihydropterin => 6-Hydroxymethyl-7,8-dihydropterin diphosphate. ATP + 6-(Hydroxymethyl)-7,8-dihydropterin <=> AMP + 6-Hydroxymethyl-7,8-dihydropterin diphosphate (R03503, EC 2.7.6.3). Catalysed by 2-amino-4-hydroxy-6-hydroxymethyldihydropteridine diphosphokinase: folK (F7R28_17980).
9) From the product of step 7: 6-(Hydroxymethyl)-7,8-dihydropterin => Dihydropteroate. 6-(Hydroxymethyl)-7,8-dihydropterin + 4-Aminobenzoate <=> Dihydropteroate + H2O (R03066, EC 2.5.1.15). Catalysed by dihydropteroate synthase: folP (F7R28_15345).
10) From the product of step 8: 6-Hydroxymethyl-7,8-dihydropterin diphosphate => Dihydropteroate. 6-Hydroxymethyl-7,8-dihydropterin diphosphate + 4-Aminobenzoate <=> Diphosphate + Dihydropteroate (R03067, EC 2.5.1.15). Catalysed by dihydropteroate synthase: folP.
11) Dihydropteroate => Dihydrofolate. ATP + Dihydropteroate + L-Glutamate <=> ADP + Orthophosphate + Dihydrofolate (R02237, EC 6.3.2.12, 6.3.2.17). Catalysed by dihydrofolate synthase / folylpolyglutamate synthase: folC (F7R28_08605).
12) Dihydrofolate <=> Tetrahydrofolate. Tetrahydrofolate + NAD+ <=> Dihydrofolate + NADH + H+ (R00936, EC 1.5.1.3). Catalysed by dihydrofolate reductase: F7R28_09655. Alternatively: Tetrahydrofolate + NADP+ <=> Dihydrofolate + NADPH + H+ (R00939, EC 1.5.1.3). Catalysed by dihydrofolate reductase: F7R28_09655.

NAD biosynthesis, aspartate => quinolinate => NAD (module M00115, complete in this genome)
1) L-Aspartate => Iminoaspartate. L-Aspartate + Oxygen <=> Iminoaspartate + Hydrogen peroxide (R00481, EC 1.4.3.16). Catalysed by L-aspartate oxidase: nadB (F7R28_19740). Alternatively: L-Aspartate + NAD+ <=> Iminoaspartate + NADH + H+ (R07410, EC 1.4.1.21). Catalysed by aspartate dehydrogenase: F7R28_08075. Alternatively: L-Aspartate + NADP+ <=> Iminoaspartate + NADPH + H+ (R07407, EC 1.4.1.21). Catalysed by aspartate dehydrogenase: F7R28_08075.
2) Iminoaspartate => Quinolinate. Quinolinate + 2 H2O + Orthophosphate <=> Iminoaspartate + Glycerone phosphate (R04292, EC 2.5.1.72). Catalysed by quinolinate synthase: nadA (F7R28_19750).
3) Quinolinate => Nicotinate D-ribonucleotide. Nicotinate D-ribonucleotide + Diphosphate + CO2 <=> Quinolinate + 5-Phospho-alpha-D-ribose 1-diphosphate (R03348, EC 2.4.2.19). Catalysed by nicotinate-nucleotide pyrophosphorylase (carboxylating): nadC (F7R28_19755).
4) Nicotinate D-ribonucleotide => Deamino-NAD+. ATP + Nicotinate D-ribonucleotide <=> Diphosphate + Deamino-NAD+ (R03005, EC 2.7.7.18). Catalysed by nicotinate-nucleotide adenylyltransferase: nadD (F7R28_13290).
5) Deamino-NAD+ => NAD+. ATP + Deamino-NAD+ + L-Glutamine + H2O <=> AMP + Diphosphate + NAD+ + L-Glutamate (R00257, EC 6.3.5.1). Catalysed by NAD+ synthase (glutamine-hydrolysing): F7R28_14860, F7R28_16045.

Pyrimidine ribonucleotide biosynthesis, UMP => UDP/UTP,CDP/CTP (module M00052, complete in this genome)
1) UMP <=> UDP. ATP + UMP <=> ADP + UDP (R00158, EC 2.7.4.22). Catalysed by uridylate kinase: F7R28_12010.
2) UDP <=> UTP. ATP + UDP <=> ADP + UTP (R00156, EC 2.7.4.6). Catalysed by nucleoside-diphosphate kinase: F7R28_12510.
3) UTP => CTP. ATP + UTP + Ammonia <=> ADP + Orthophosphate + CTP (R00571, EC 6.3.4.2). Catalysed by CTP synthase: F7R28_16440. Alternatively: ATP + UTP + L-Glutamine + H2O <=> ADP + Orthophosphate + CTP + L-Glutamate (R00573, EC 6.3.4.2). Catalysed by CTP synthase: F7R28_16440.
4) CTP <=> CDP. ATP + CDP <=> ADP + CTP (R00570, EC 2.7.4.6). Catalysed by nucleoside-diphosphate kinase: F7R28_12510.

Pantothenate biosynthesis, valine/L-aspartate => pantothenate (module M00119, complete in this genome)
1) L-Valine <=> 3-Methyl-2-oxobutanoic acid. L-Valine + 2-Oxoglutarate <=> 3-Methyl-2-oxobutanoic acid + L-Glutamate (R01214, EC 2.6.1.42). Catalysed by branched-chain amino acid aminotransferase: F7R28_03660.
2) 3-Methyl-2-oxobutanoic acid => 2-Dehydropantoate. 5,10-Methylenetetrahydrofolate + 3-Methyl-2-oxobutanoic acid + H2O <=> Tetrahydrofolate + 2-Dehydropantoate (R01226, EC 2.1.2.11). Catalysed by 3-methyl-2-oxobutanoate hydroxymethyltransferase: panB (F7R28_19785).
3) 2-Dehydropantoate => (R)-Pantoate. (R)-Pantoate + NADP+ <=> 2-Dehydropantoate + NADPH + H+ (R02472, EC 1.1.1.169). Catalysed by 2-dehydropantoate 2-reductase: F7R28_03630, F7R28_11550, F7R28_13145.
4) New starting compound: L-Aspartate => beta-Alanine. L-Aspartate <=> beta-Alanine + CO2 (R00489, EC 4.1.1.11). Catalysed by aspartate 1-decarboxylase: F7R28_19760.
5) (R)-Pantoate + beta-Alanine => Pantothenate. ATP + (R)-Pantoate + beta-Alanine <=> AMP + Diphosphate + Pantothenate (R02473, EC 6.3.2.1). Catalysed by pantoate--beta-alanine ligase: F7R28_19795.

Coenzyme A biosynthesis, pantothenate => CoA (module M00120, complete in this genome)
1) Pantothenate => D-4'-Phosphopantothenate. ATP + Pantothenate <=> ADP + D-4'-Phosphopantothenate (R03018, EC 2.7.1.33). Catalysed by type III pantothenate kinase: F7R28_05485.
2) D-4'-Phosphopantothenate => (R)-4'-Phosphopantothenoyl-L-cysteine. CTP + D-4'-Phosphopantothenate + L-Cysteine <=> CMP + Diphosphate + (R)-4'-Phosphopantothenoyl-L-cysteine (R04231, EC 6.3.2.5). Catalysed by phosphopantothenoylcysteine decarboxylase / phosphopantothenate---cysteine ligase: coaBC (F7R28_16435).
3) (R)-4'-Phosphopantothenoyl-L-cysteine => Pantetheine 4'-phosphate. (R)-4'-Phosphopantothenoyl-L-cysteine <=> Pantetheine 4'-phosphate + CO2 (R03269, EC 4.1.1.36). Catalysed by phosphopantothenoylcysteine decarboxylase / phosphopantothenate---cysteine ligase: coaBC.
4) Pantetheine 4'-phosphate => Dephospho-CoA. ATP + Pantetheine 4'-phosphate <=> Diphosphate + Dephospho-CoA (R03035, EC 2.7.7.3). Catalysed by pantetheine-phosphate adenylyltransferase: coaD (F7R28_07280).
5) Dephospho-CoA => CoA. ATP + Dephospho-CoA <=> ADP + CoA (R00130, EC 2.7.1.24). Catalysed by dephospho-CoA kinase: F7R28_20045.

Molybdenum cofactor biosynthesis, GTP => molybdenum cofactor (module M00880, complete in this genome)
1) GTP => (8S)-3',8-Cyclo-7,8-dihydroguanosine 5'-triphosphate. GTP + S-Adenosyl-L-methionine + Reduced acceptor <=> (8S)-3',8-Cyclo-7,8-dihydroguanosine 5'-triphosphate + 5'-Deoxyadenosine + L-Methionine + Acceptor (R09394, EC 4.1.99.22). Catalysed by GTP 3',8-cyclase: moaA (F7R28_14920).
2) (8S)-3',8-Cyclo-7,8-dihydroguanosine 5'-triphosphate => Precursor Z. (8S)-3',8-Cyclo-7,8-dihydroguanosine 5'-triphosphate + H2O <=> Precursor Z + Diphosphate (R11372, EC 4.6.1.17). Catalysed by cyclic pyranopterin monophosphate synthase: moaC (F7R28_01675).
3) Precursor Z => Molybdopterin. Precursor Z + 2 Thiocarboxy-[sulfur-carrier protein] <=> Molybdopterin + 2 Sulfur-carrier protein (R09395, EC 2.8.1.12). Catalysed by molybdopterin synthase catalytic subunit: F7R28_11300.
4) Molybdopterin => Adenylated molybdopterin. ATP + Molybdopterin <=> Diphosphate + Adenylated molybdopterin (R09726, EC 2.7.7.75). Catalysed by molybdopterin adenylyltransferase: F7R28_16985.
5) Adenylated molybdopterin => Molybdoenzyme molybdenum cofactor. Adenylated molybdopterin + Molybdate <=> Molybdoenzyme molybdenum cofactor + AMP + H2O (R09735, EC 2.10.1.1). Catalysed by molybdopterin molybdotransferase: F7R28_11285, F7R28_14930.

Adenine ribonucleotide biosynthesis, IMP => ADP,ATP (module M00049, complete in this genome)
1) IMP => N6-(1,2-Dicarboxyethyl)-AMP. GTP + IMP + L-Aspartate <=> GDP + Orthophosphate + N6-(1,2-Dicarboxyethyl)-AMP (R01135, EC 6.3.4.4). Catalysed by adenylosuccinate synthase: F7R28_12585.
2) N6-(1,2-Dicarboxyethyl)-AMP => AMP. N6-(1,2-Dicarboxyethyl)-AMP <=> Fumarate + AMP (R01083, EC 4.3.2.2). Catalysed by adenylosuccinate lyase: purB (F7R28_01635).
3) AMP => ADP. ATP + AMP <=> 2 ADP (R00127, EC 2.7.4.3). Catalysed by adenylate kinase: F7R28_13005.
4) ADP => ATP. ATP + NDP <=> ADP + Nucleoside triphosphate (R00331, EC 2.7.4.6). Catalysed by nucleoside-diphosphate kinase: F7R28_12510.

Lipoic acid biosynthesis, plants and bacteria, octanoyl-ACP => dihydrolipoyl-E2/H (module M00881, complete in this genome)
1) Octanoyl-[acp] => [Lipoyl-carrier protein E2]-N6-octanoyl-L-lysine. Octanoyl-[acp] + Lipoyl-carrier protein E2 <=> [Lipoyl-carrier protein E2]-N6-octanoyl-L-lysine + Acyl-carrier protein (R12427, EC 2.3.1.181). Catalysed by lipoyl(octanoyl) transferase: lipB (F7R28_04325).
2) [Lipoyl-carrier protein E2]-N6-octanoyl-L-lysine => Enzyme N6-(dihydrolipoyl)lysine. [Lipoyl-carrier protein E2]-N6-octanoyl-L-lysine + [Fe-S] cluster scaffold protein carrying a [4Fe-4S]2+ cluster + 2 S-Adenosyl-L-methionine + 2 Reduced [2Fe-2S] ferredoxin + 8 H+ <=> Enzyme N6-(dihydrolipoyl)lysine + [Fe-S] cluster scaffold protein + 2 Hydrogen sulfide + 4 Fe2+ + 2 L-Methionine + 2 5'-Deoxyadenosine + 2 Oxidized [2Fe-2S] ferredoxin (R12423, EC 2.8.1.8). Catalysed by lipoyl synthase: lipA (F7R28_04320).
3) From the substrate of step 1: Octanoyl-[acp] => [Glycine cleavage system H]-N6-octanoyl-L-lysine. Octanoyl-[acp] + Glycine cleavage system H <=> [Glycine cleavage system H]-N6-octanoyl-L-lysine + Acyl-carrier protein (R12428, EC 2.3.1.181). Catalysed by lipoyl(octanoyl) transferase: lipB.
4) [Glycine cleavage system H]-N6-octanoyl-L-lysine => Dihydrolipoylprotein. [Glycine cleavage system H]-N6-octanoyl-L-lysine + [Fe-S] cluster scaffold protein carrying a [4Fe-4S]2+ cluster + 2 S-Adenosyl-L-methionine + 2 Reduced [2Fe-2S] ferredoxin + 8 H+ <=> Dihydrolipoylprotein + [Fe-S] cluster scaffold protein + 2 Hydrogen sulfide + 4 Fe2+ + 2 L-Methionine + 2 5'-Deoxyadenosine + 2 Oxidized [2Fe-2S] ferredoxin (R12424, EC 2.8.1.8). Catalysed by lipoyl synthase: lipA.

Glutathione biosynthesis, glutamate => glutathione (module M00118, complete in this genome)
1) L-Glutamate => gamma-L-Glutamyl-L-cysteine. ATP + L-Glutamate + L-Cysteine <=> ADP + Orthophosphate + gamma-L-Glutamyl-L-cysteine (R00894, EC 6.3.2.2). Catalysed by glutamate---cysteine ligase: gshA (F7R28_01220), F7R28_17280.
2) gamma-L-Glutamyl-L-cysteine => Glutathione. ATP + gamma-L-Glutamyl-L-cysteine + Glycine <=> ADP + Orthophosphate + Glutathione (R00497, EC 6.3.2.3). Catalysed by glutathione synthase: gshB (F7R28_01205).

Pimeloyl-ACP biosynthesis, BioC-BioH pathway, malonyl-ACP => pimeloyl-ACP (module M00572, partly present)
1) Malonyl-[acyl-carrier protein] => Malonyl-[acp] methyl ester. S-Adenosyl-L-methionine + Malonyl-[acyl-carrier protein] <=> S-Adenosyl-L-homocysteine + Malonyl-[acp] methyl ester (R09543, EC 2.1.1.197). Catalysed by malonyl-CoA O-methyltransferase: F7R28_07165.
2) Malonyl-[acp] methyl ester => 3-Ketoglutaryl-[acp] methyl ester. Malonyl-[acp] methyl ester + Malonyl-[acyl-carrier protein] <=> 3-Ketoglutaryl-[acp] methyl ester + CO2 + Acyl-carrier protein (R10115, EC 2.3.1.179). Catalysed by 3-oxoacyl-[acyl-carrier-protein] synthase II: fabF (F7R28_18430).
3) 3-Ketoglutaryl-[acp] methyl ester => 3-Hydroxyglutaryl-[acp] methyl ester. 3-Ketoglutaryl-[acp] methyl ester + NADPH + H+ <=> 3-Hydroxyglutaryl-[acp] methyl ester + NADP+ (R10116, EC 1.1.1.100). Catalysed by 3-oxoacyl-[acyl-carrier protein] reductase: F7R28_03110, fabG (F7R28_12670), F7R28_14910, F7R28_17475, fabG (F7R28_18440), F7R28_19210.
4) 3-Hydroxyglutaryl-[acp] methyl ester => Enoylglutaryl-[acp] methyl ester. 3-Hydroxyglutaryl-[acp] methyl ester <=> Enoylglutaryl-[acp] methyl ester + H2O (R10117, EC 4.2.1.59). Catalysed by 3-hydroxyacyl-[acyl-carrier-protein] dehydratase: fabZ (F7R28_12055).
5) Enoylglutaryl-[acp] methyl ester => Glutaryl-[acp] methyl ester. Enoylglutaryl-[acp] methyl ester + NADPH + H+ <=> Glutaryl-[acp] methyl ester + NADP+ (R10118, EC 1.3.1.10). Catalysed by enoyl-[acyl-carrier protein] reductase I: fabI (F7R28_14245).
